Organism: Rattus norvegicus
Category: Metabolite Pathway / Metabolic
Propagated by homology from SMP0019385

Description:
A triglyceride (TG, triacylglycerol, TAG, or triacylglyceride) is an ester derived from glycerol and three fatty acids. Triglycerides are the main constituents of body fat in humans and other animals, as well as vegetable fat. They are also present in the blood to enable the bidirectional transference of adipose fat and blood glucose from the liver, and are a major component of human skin oils. (Wikipedia) De novo biosynthesis of triglycerides is also known as the phosphatidic acid pathway, and it is mainly associated with the liver and adipose tissue. All membrane-localized enzymes are coloured dark green in the image. First, dihydroxyacetone phosphate (or glycerone phosphate) from glycolysis is used by the cytosolic enzyme glycerol-3-phosphate dehydrogenase [NAD(+)] to synthesize sn-glycerol 3-phosphate. Second, the mitochondrial outer membrane enzyme glycerol-3-phosphate acyltransferase esterifies an acyl-group to the sn-1 position of sn-glycerol 3-phosphate to form 1-acyl-sn-glycerol 3-phosphate (lysophosphatidic acid or LPA). The next three steps are localized to the endoplasmic reticulum membrane. The enzyme 1-acyl-sn-glycerol-3-phosphate acyltransferase converts LPA into phosphatidic acid (1,2-diacyl-sn-glycerol 3-phosphate) by esterifying an acyl-group to the sn-2 position of the glycerol backbone. Next, magnesium-dependent phosphatidate phosphatase catalyzes the conversion of phosphatidic acid into diacylglycerol. Last, the enzyme diacylglycerol O-acyltransferase synthesizes triacylglycerol from diacylglycerol and a fatty acyl-CoA.

Proteins:
Glycerol-3-phosphate dehydrogenase [NAD(+)], cytoplasmic (Gpd1, Q5I0F4)

Metabolites:
Coenzyme A; DG(20:0/18:4(6Z,9Z,12Z,15Z)/0:0); Dihydroxyacetone phosphate; Docosahexaenoyl-CoA; Eicosanoyl-CoA; Glycerol 3-phosphate; Hydrogen Ion; LysoPA(20:0/0:0); NAD; NADH; PA(20:0/18:4(6Z,9Z,12Z,15Z)); Phosphate; Stearidonoyl-CoA; TG(20:0/18:4(6Z,9Z,12Z,15Z)/22:6(4Z,7Z,10Z,13Z,16Z,19Z)); Water

Reactions among these elements:
1. Dihydroxyacetone phosphate + NADH => Glycerol 3-phosphate + NAD; catalyst: Glycerol-3-phosphate dehydrogenase [NAD(+)], cytoplasmic
2. Eicosanoyl-CoA + Glycerol 3-phosphate => Coenzyme A + LysoPA(20:0/0:0); catalyst: Glycerol-3-phosphate acyltransferase (Gpat2)
3. LysoPA(20:0/0:0) + Stearidonoyl-CoA => Coenzyme A + PA(20:0/18:4(6Z,9Z,12Z,15Z)); catalyst: 1-Acyl-sn-glycerol-3-phosphate acyltransferase
4. PA(20:0/18:4(6Z,9Z,12Z,15Z)) + Water => DG(20:0/18:4(6Z,9Z,12Z,15Z)/0:0) + Phosphate; catalyst: Phosphatidate phosphatase
5. DG(20:0/18:4(6Z,9Z,12Z,15Z)/0:0) + Docosahexaenoyl-CoA => TG(20:0/18:4(6Z,9Z,12Z,15Z)/22:6(4Z,7Z,10Z,13Z,16Z,19Z)) + Coenzyme A; catalyst: Diacylglycerol O-acyltransferase

References:
PMID 15057822, PMID 22673903

Pathway: De Novo Triacylglycerol Biosynthesis TG(20:0/18:4(6Z,9Z,12Z,15Z)/22:6(4Z,7Z,10Z,13Z,16Z,19Z)) (SMP0169276)